Model Exported from COBRA Toolbox (computer-aided-biotech/iMN22HE): Methanogenesis
Organism: an organism or community that the file does not name
6 reactions and 12 genes.
The model file names no subsystems; reactions are grouped by the subsystem or pathway that their identifiers have in BiGG, VMH, KEGG or MetaCyc, so a group may be only a fragment of its pathway.

- coenzyme ferredoxin 420-2 (oxidized) + H+ + 5,10-Methylenetetrahydromethanopterin ⇌ coenzyme ferredoxin 420-2 (reduced) + 5,10-Methenyltetrahydromethanopterin in the cytosol. coenzyme F420-dependent N5 N(10)-methenyltetrahydromethanopterin dehydrogenase (EC 1.5.98.1), encoded by G_ANME2D_RS07860. MetaNetX MNXR153464.
- coenzyme ferredoxin 420-2 (oxidized) + 5-Methyl-H4MPT ⇌ coenzyme ferredoxin 420-2 (reduced) + 5,10-Methylenetetrahydromethanopterin in the cytosol. coenzyme F420-dependent N5 N(10)-methenyltetrahydromethanopterin reductase (EC 1.5.98.2), encoded by G_ANME2D_RS10815. MetaNetX MNXR153466.
- coenzyme ferredoxin 420-2 (reduced) + NADP+ ⇌ coenzyme ferredoxin 420-2 (oxidized) + H+ + NADPH in the cytosol. f420-dependent NADP reductase (EC 1.5.1.40), encoded by G_ANME2D_RS00455 or G_ANME2D_RS06500. MetaNetX MNXR153468.
- H2O + 5,10-Methenyltetrahydromethanopterin ⇌ 5-Formyl-H4MPT + H+ in the cytosol. Methenyl-H4MPt cyclohydrolase (EC 3.5.4.27), encoded by G_ANME2D_RS13325. Rhea 19053, 19054; KEGG R03464; MetaNetX MNXR108189.
- coenzyme b [cytosol] + coenzyme m [cytosol] + 2 H+ [extracellular or extracellular ] + menaquinone [cytosol] → 2 H+ [cytosol] + heterodisulfide [cytosol] + menaquinol [cytosol]. Heterodisulfide reductase (EC 1.8.98.1), encoded by (G_ANME2D_RS13345 or G_ANME2D_RS13355) and (G_ANME2D_RS13350 or G_ANME2D_RS13360). MetaNetX MNXR145179.
- methane + heterodisulfide ⇌ coenzyme b + methylcoenzyme m in the cytosol. Methyl-coenzyme M reductase (EC 2.8.4.1), encoded by G_ANME2D_RS05345 or G_ANME2D_RS05350 or G_ANME2D_RS05335. MetaNetX MNXR145558.

Genes: G_ANME2D_RS07860, G_ANME2D_RS10815, G_ANME2D_RS00455, G_ANME2D_RS06500, G_ANME2D_RS13345, G_ANME2D_RS13355, G_ANME2D_RS13350, G_ANME2D_RS13360, G_ANME2D_RS05345, G_ANME2D_RS05350, G_ANME2D_RS05335, G_ANME2D_RS13325